A KEGG organism pathway
Organism: Sphingopyxis sp. USTB-05 (Prokaryotes > Bacteria > Alphaproteobacteria > Sphingopyxis)
The steps and any description are KEGG's general ones. This genome's genes are matched to them by orthology.
Only part of this genome's gene assignments is listed here.

[Reactions]
Phosphatidylcholine <=> Arachidonate. Phosphatidylcholine + H2O <=> 1-Acyl-sn-glycero-3-phosphocholine + Arachidonate (R01317, EC 3.1.1.4). Catalysed by TAG lipase / steryl ester hydrolase / phospholipase A2 / LPA acyltransferase: KEC45_15095.

The pathway described above: Arachidonic acid metabolism - Sphingopyxis sp. USTB-05
KEGG pathway spus00590
Class: Metabolism > Lipid metabolism
